Bile acid metabolism in Helicobacter pylori R036d
Subsystem of AGORA2 Helicobacter pylori R036d, a genome-scale metabolic model of Helicobacter pylori R036d, version 2.01. It holds 3 reactions and 1 gene.
Reactions are grouped by the subsystem they have in other AGORA2 strains.

- 7alpha,12alpha-Dihydroxy-3-oxochol-4-enoate <=> Water + 12alpha-Hydroxy-3-oxochola-4,6-dienoate in the cytoplasm. 7alpha,12alpha-dihydroxy-3-oxochol-4-enoate hydro-lyase, encoded by WP_000955631.1.
- Glycodeoxycholic Acid + Water => deoxycholic acid + Glycine + proton in the periplasm. Glycodeoxycholate hydrolysis by bile salt hydrolase (EC 3.5.1.24), periplasmatic, no gene assigned.
- Water + Taurodeoxycholic acid => deoxycholic acid + Taurine in the periplasm. Taurodeoxycholate hydrolysis by bile salt hydrolase (EC 3.5.1.24), periplasmatic, no gene assigned.